Riboflavin metabolism in Clostridium phytofermentans (strain ATCC 700394 / DSM 18823 / ISDg)
Subsystem of Path2Models BMID000000141295, a genome-scale metabolic model of Clostridium phytofermentans (strain ATCC 700394 / DSM 18823 / ISDg). It holds 5 reactions and 8 genes.
The model assigns no subsystems; reactions are grouped by the KEGG pathway of their KEGG reaction, so a group may be only a fragment of its pathway. Arrows are two-way because the pipeline did not curate directions.

1. ATP:FMN adenylyltransferase, EC 2.7.7.2
   H(+) + ATP + flavin mononucleotide <-> diphosphate(3-) + FAD  (intracellular)
   Genes: Cphy_2770
   KEGG R00161

2. ATP:riboflavin 5'-phosphotransferase, EC 2.7.1.26
   H(+) + flavin mononucleotide + ADP <-> riboflavin + ATP  (intracellular)
   Genes: Cphy_2770
   KEGG R00549

3. CTP:riboflavin 5'-phosphotransferase, EC 2.7.1.161
   H(+) + CDP + flavin mononucleotide <-> riboflavin + CTP(3-)  (intracellular)
   Genes: Cphy_2770
   KEGG R08574

4. FMNH2:NAD+ oxidoreductase, EC 1.5.1.-, 1.5.1.29, 1.5.1.39, 1.5.1.41, 1.5.1.42
   2 H(+) + NADH(2-) + flavin mononucleotide <-> FMNH2 + NAD(+)  (intracellular)
   Genes: MetaCyc_GHCL_1556_MONOMER or MetaCyc_GHCL_1701_MONOMER or MetaCyc_GHCL_1784_MONOMER
   KEGG R05705

5. FMNH2:NADP+ oxidoreductase, EC 1.5.1.-, 1.5.1.29, 1.5.1.38, 1.5.1.39
   2 H(+) + flavin mononucleotide + NADPH <-> FMNH2 + NADP(+)  (intracellular)
   Genes: MetaCyc_GHCL_1155_MONOMER or MetaCyc_GHCL_1792_MONOMER or MetaCyc_GHCL_1905_MONOMER or MetaCyc_GHCL_3655_MONOMER
   KEGG R05706